# Cardiolipin Biosynthesis CL(18:2(9Z,12Z)/16:0/18:2(9Z,12Z)/18:4(6Z,9Z,12Z,15Z)) (PW300186)

Organism: Mus musculus
Category: Metabolic
Propagated by homology from PW218598

## Summary
Cardiolipin (CL) is an important component of the inner mitochondrial membrane where it constitutes about 20% of the total lipid composition. It is essential for the optimal function of numerous enzymes that are involved in mitochondrial energy metabolism (Wikipedia). Cardiolipin biosynthesis occurs mainly in the mitochondria, but there also exists an alternative synthesis route for CDP-diacylglycerol that takes place in the endoplasmic reticulum. This second route may supplement this pathway. All membrane-localized enzymes are coloured dark green in the image. First, dihydroxyacetone phosphate (or glycerone phosphate) from glycolysis is used by the cytosolic enzyme glycerol-3-phosphate dehydrogenase [NAD(+)] to synthesize sn-glycerol 3-phosphate. Second, the mitochondrial outer membrane enzyme glycerol-3-phosphate acyltransferase esterifies an acyl-group to the sn-1 position of sn-glycerol 3-phosphate to form 1-acyl-sn-glycerol 3-phosphate (lysophosphatidic acid or LPA). Third, the enzyme 1-acyl-sn-glycerol-3-phosphate acyltransferase converts LPA into phosphatidic acid (PA or 1,2-diacyl-sn-glycerol 3-phosphate) by esterifying an acyl-group to the sn-2 position of the glycerol backbone. PA is then transferred to the inner mitochondrial membrane to continue cardiolipin synthesis. Fourth, magnesium-dependent phosphatidate cytidylyltransferase catalyzes the conversion of PA into CDP-diacylglycerol. Fifth, CDP-diacylglycerol--glycerol-3-phosphate 3-phosphatidyltransferase synthesizes phosphatidylglycerophosphate (PGP). Sixth, phosphatidylglycerophosphatase and protein-tyrosine phosphatase dephosphorylates PGP to form phosphatidylglycerol (PG). Last, cardiolipin synthase catalyzes the synthesis of cardiolipin by transferring a phosphatidyl group from a second CDP-diacylglycerol to PG. It requires a divalent metal cation cofactor.

## Reactions among these elements
1. Cytidine triphosphate + PA(18:2(9Z,12Z)/16:0) => Pyrophosphate + CDP-DG(18:2(9Z,12Z)/16:0); enzyme: Phosphatidate cytidylyltransferase 2 (Cds2)
2. Dihydroxyacetone phosphate + NADH => Glycerol 3-phosphate + NAD; enzyme: Glycerol-3-phosphate dehydrogenase [NAD(+)], cytoplasmic (Gpd1)
3. CDP-DG(18:2(9Z,12Z)/16:0) + Glycerol 3-phosphate => PGP(18:2(9Z,12Z)/16:0) + Cytidine monophosphate; enzyme: CDP-diacylglycerol--glycerol-3-phosphate 3-phosphatidyltransferase, mitochondrial (Pgs1)
4. Linoleoyl-CoA + Glycerol 3-phosphate => Coenzyme A + LysoPA(18:2(9Z,12Z)/0:0); enzyme: Glycerol-3-phosphate acyltransferase (Gpam), glycerol-3-phosphate acyltransferase

## Proteins
Glycerol-3-phosphate dehydrogenase [NAD(+)], cytoplasmic (Gpd1, P13707); Glycerol-3-phosphate dehydrogenase [NAD(+)], cytoplasmic (Gpd1, Q5DTS5); 1-Acyl-sn-glycerol-3-phosphate acyltransferase epsilon (Agpat5, Q9D1E8); 1-acyl-sn-glycerol-3-phosphate acyltransferase epsilon (Agpat5, Q8CGN6); Phosphatidate cytidylyltransferase 2 (Cds2, Q99L43); Phosphatidate cytidylyltransferase 2 (Cds2, Q6NSU1); CDP-diacylglycerol--glycerol-3-phosphate 3-phosphatidyltransferase, mitochondrial (Pgs1, Q8BHF7); CDP-diacylglycerol--glycerol-3-phosphate 3-phosphatidyltransferase, mitochondrial (Pgs1, Q8R4R7); Phosphatidylglycerophosphatase and protein-tyrosine phosphatase 1 (Ptpmt1, Q66GT5); Phosphatidylglycerophosphatase and protein-tyrosine phosphatase 1 (Ptpmt1, Q9D622); Glycerol-3-phosphate acyltransferase; Cardiolipin synthase

## Genes in the diagram
Gpam, Crls1

## Metabolites
CDP-DG(18:2(9Z,12Z)/16:0); Coenzyme A; Cytidine monophosphate; Cytidine triphosphate; Dihydroxyacetone phosphate; Glycerol 3-phosphate; Hydrogen Ion; Linoleoyl-CoA; LysoPA(18:2(9Z,12Z)/0:0); NAD; NADH; PA(18:2(9Z,12Z)/16:0); PG(16:0/16:0); PGP(18:2(9Z,12Z)/16:0); Phosphate; Pyrophosphate; Water